C20 prostanoid biosynthesis in Phenylobacterium zucineum
Subsystem of Phenylobacterium-zucineum (paromita98/RECONSTRUCTION-OF-GENOME-SCALE-METABOLIC-MODEL), a genome-scale metabolic model of Phenylobacterium zucineum. It holds 4 reactions and 2 genes.

reaction | equation | compartment | EC | gene rule | PMID
(5Z,13E)-(15S)-9alpha,11alpha,15-trihydroxyprosta-5,13-dienoate:NADP+ 11-oxidoreductase | NADP + PGF2a <-> H+ + NADPH + Prostaglandin D2 | cytosol | 1.1.1.188 | NC_011144_1_979092_980087 | -
11-epi-Prostaglandin F2alpha:NADP+ 11-oxidoreductase | NADP + 11-epi-PGF2a <-> H+ + NADPH + Prostaglandin D2 | cytosol | 1.1.1.188 | NC_011144_1_979092_980087 | -
(5Z)-(15S)-11alpha-hydroxy-9,15-dioxoprostanoate:NAD+ delta13-oxidoreductase | H+ + NADH + (5Z,13E)-11alpha-Hydroxy-9,15-dioxoprost-13-enoate -> NAD + (5Z)-(15S)-11alpha-Hydroxy-9,15-dioxoprostanoate | cytosol | 1.3.1.48 | NC_011144_1_1829972_1828977 | -
(5Z)-(15S)-11alpha-hydroxy-9,15-dioxoprostanoate:NADP+ delta13-oxidoreductase | H+ + NADPH + (5Z,13E)-11alpha-Hydroxy-9,15-dioxoprost-13-enoate -> NADP + (5Z)-(15S)-11alpha-Hydroxy-9,15-dioxoprostanoate | cytosol | 1.3.1.48 | NC_011144_1_1829972_1828977 | -